One subsystem of Path2Models BMID000000142283, a genome-scale metabolic model of Microcoleus sp. PCC 7113: 24 reactions and 19 genes.
The model assigns no subsystems; reactions are grouped by the KEGG pathway of their KEGG reaction, so a group may be only a fragment of its pathway. Arrows are two-way because the pipeline did not curate directions.

1. oxalosuccinate carboxy-lyase (2-oxoglutarate-forming), EC 1.1.1.41, 1.1.1.42, 4.1.1.-
   H(+) + oxalatosuccinate(3-) <=> CO(2) + 2-oxoglutarate  (intracellular)
   Genes: Mic7113_4871

2. Isocitrate:NAD+ oxidoreductase (decarboxylating), EC 1.1.1.286, 1.1.1.41
   NAD(+) + isocitrate(3-) <=> NADH(2-) + CO(2) + 2-oxoglutarate  (intracellular)
   Genes: Mic7113_4871

3. 2-oxoglutarate:ferredoxin oxidoreductase (decarboxylating), EC 1.2.7.3
   2 H(+) + CO(2) + 2 reduced ferredoxin + succinyl-CoA(5-) <=> CoA + 2 oxidized ferredoxin + 2-oxoglutarate  (intracellular)
   Genes: Mic7113_5694

4. R00621, EC 1.2.4.2
   2 H(+) + 2-oxoglutarate + Thiamine diphosphate <=> CO(2) + 3-Carboxy-1-hydroxypropyl-ThPP  (intracellular)
   Genes: Mic7113_5694

5. R03316, EC 1.2.4.2
   [Dihydrolipoyllysine-residue succinyltransferase] S-succinyldihydrolipoyllysine + Thiamine diphosphate <=> 3-Carboxy-1-hydroxypropyl-ThPP + Enzyme N6-(lipoyl)lysine  (intracellular)
   Genes: Mic7113_5694

6. R03270, EC 1.2.4.1
   H(+) + [Dihydrolipoyllysine-residue acetyltransferase] S-acetyldihydrolipoyllysine + Thiamine diphosphate <=> 2-Hydroxyethyl-ThPP + Enzyme N6-(lipoyl)lysine  (intracellular)
   Genes: Mic7113_2350 or Mic7113_4520 or Mic7113_3187 or Mic7113_5694

7. pyruvate:thiamin diphosphate acetaldehydetransferase (decarboxylating), EC 1.2.4.1, 2.2.1.6, 4.1.1.1
   H(+) + H(+) + pyruvate + Thiamine diphosphate <=> CO(2) + 2-Hydroxyethyl-ThPP  (intracellular)
   Genes: Mic7113_2350 or Mic7113_4520 or Mic7113_0641 or Mic7113_3631 or Mic7113_6095 or Mic7113_3187 or Mic7113_5694

8. ATP:oxaloacetate carboxy-lyase (transphosphorylating;phosphoenolpyruvate-forming), EC 4.1.1.49
   CO(2) + ADP + phosphoenolpyruvate <=> ATP + oxaloacetate  (intracellular)
   Genes: Mic7113_0851 or Mic7113_4767

9. acetyl-CoA:oxaloacetate C-acetyltransferase (thioester-hydrolysing), EC 2.3.3.1, 2.3.3.3, 4.1.3.7
   H2O + acetyl-CoA(4-) + oxaloacetate <=> H(+) + CoA + citrate  (intracellular)
   Genes: Mic7113_3891

10. citrate hydro-lyase (cis-aconitate-forming), EC 4.2.1.3, 4.2.1.4
   H2O + cis-aconitate(3-) <=> citrate  (intracellular)
   Genes: Mic7113_4730

11. acetyl-CoA:oxaloacetate C-acetyltransferase [(pro-S)-carboxymethyl-forming, ADP-phosphorylating], EC 2.3.3.8, 4.1.3.6
   CoA + citrate + ATP <=> acetyl-CoA(4-) + oxaloacetate + ADP + phosphate  (intracellular)
   Genes: Mic7113_3891

12. acetyl-CoA:enzyme N6-(dihydrolipoyl)lysine S-acetyltransferase, EC 2.3.1.12
   dihydrolipoylprotein + acetyl-CoA(4-) <=> CoA + [Dihydrolipoyllysine-residue acetyltransferase] S-acetyldihydrolipoyllysine  (intracellular)
   Genes: Mic7113_3187 or Mic7113_2350 or Mic7113_4520 or Mic7113_5694

13. pyruvate:ferredoxin 2-oxidoreductase (CoA-acetylating), EC 1.2.7.-, 1.2.7.1
   H(+) + CO(2) + reduced ferredoxin + acetyl-CoA(4-) <=> CoA + oxidized ferredoxin + pyruvate  (intracellular)
   Genes: Mic7113_1334 or Mic7113_2350 or Mic7113_3187 or Mic7113_4520 or Mic7113_5694 or Mic7113_3074

14. (S)-malate:NAD+ oxidoreductase, EC 1.1.1.299, 1.1.1.37, 1.1.1.38
   H(+) + NADH(2-) + oxaloacetate <=> NAD(+) + (S)-malate  (intracellular)
   Genes: Mic7113_3876

15. enzyme N6-(dihydrolipoyl)lysine:NAD+ oxidoreductase, EC 1.8.1.4
   H(+) + NADH(2-) + Enzyme N6-(lipoyl)lysine <=> dihydrolipoylprotein + NAD(+)  (intracellular)
   Genes: Mic7113_5694 or Mic7113_2350 or Mic7113_3187 or Mic7113_4520

16. succinyl-CoA:enzyme N6-(dihydrolipoyl)lysine S-succinyltransferase, EC 2.3.1.61
   dihydrolipoylprotein + succinyl-CoA(5-) <=> CoA + [Dihydrolipoyllysine-residue succinyltransferase] S-succinyldihydrolipoyllysine  (intracellular)
   Genes: Mic7113_5694

17. GTP:oxaloacetate carboxy-lyase (adding GTP;phosphoenolpyruvate-forming), EC 4.1.1.32
   H(+) + oxaloacetate + GTP <=> CO(2) + GDP(2-) + phosphoenolpyruvate  (intracellular)
   Genes: Mic7113_0851 or Mic7113_4767

18. ITP:oxaloacetate carboxy-lyase (adding ITP; phosphoenolpyruvate-forming), EC 4.1.1.32, 4.1.1.49
   H(+) + CO(2) + phosphoenolpyruvate + IDP <=> ITP(3-) + oxaloacetate  (intracellular)
   Genes: Mic7113_0851 or Mic7113_4767

19. Succinate:CoA ligase (IDP-forming), EC 6.2.1.4
   H(+) + phosphate + IDP + succinyl-CoA(5-) <=> CoA + succinate(2-) + ITP(3-)  (intracellular)
   Genes: Mic7113_3963 or Mic7113_3964

20. Succinate:CoA ligase (ADP-forming), EC 6.2.1.4, 6.2.1.5
   ADP + phosphate + succinyl-CoA(5-) <=> CoA + succinate(2-) + ATP  (intracellular)
   Genes: Mic7113_3963 or Mic7113_3964

21. Succinate:CoA ligase (GDP-forming), EC 6.2.1.4
   H(+) + CoA + succinate(2-) + GTP <=> GDP(2-) + phosphate + succinyl-CoA(5-)  (intracellular)
   Genes: Mic7113_3963 or Mic7113_3964

22. Succinate:ubiquinone oxidoreductase, EC 1.3.5.1
   succinate(2-) + Ubiquinone <=> Ubiquinol + fumarate(2-)  (intracellular)
   Genes: Mic7113_1925 or Mic7113_2670

23. Isocitrate:NADP+ oxidoreductase, EC 1.1.1.42
   H(+) + oxalatosuccinate(3-) + NADPH <=> NADP(+) + isocitrate(3-)  (intracellular)
   Genes: Mic7113_4871

24. isocitrate hydro-lyase (cis-aconitate-forming), EC 4.2.1.3
   H2O + cis-aconitate(3-) <=> isocitrate(3-)  (intracellular)
   Genes: Mic7113_4730

Genes: Mic7113_2350, Mic7113_4520, Mic7113_0641, Mic7113_3631, Mic7113_6095, Mic7113_3187, Mic7113_5694, Mic7113_0851, Mic7113_4767, Mic7113_3963, Mic7113_3964, Mic7113_4871, Mic7113_4730, Mic7113_3891, Mic7113_3876, Mic7113_1334, Mic7113_3074, Mic7113_1925, Mic7113_2670

Subsystem: Citrate cycle (TCA cycle)